One subsystem of 65058.66 (emmamglass/Bacterial_Pathogens_GENRE_Database), a genome-scale metabolic model of Corynebacterium ulcerans: 33 reactions.
The model file names no subsystems; reactions are grouped by the subsystem or pathway that their identifiers have in BiGG, VMH, KEGG or MetaCyc, so a group may be only a fragment of its pathway.

- Ca2+ [extracellular] <=> Ca2+ [cytosol]. calcium (Ca+2) transport via diffusion (extracellular to periplasm), no gene assigned.
- H+ [extracellular] + Nitrite [extracellular] + 3 methymenaquinol 7 [extracellular] <=> 3 methylmenaquinone 7 [cytosol] + 2 H2O [cytosol] + NH3 [cytosol]. Nitrite Reductase (EC 1.7.2.2), no gene assigned.
- methymenaquinol 7 [extracellular] + 2 Co3+ [extracellular] <=> 2 H+ [cytosol] + 2 Co2+ [cytosol] + methylmenaquinone 7 [cytosol]. Co(III) Reductase: S. oneidensis, no gene assigned.
- H+ [extracellular] + Co2+ [extracellular] <=> H+ [cytosol] + Co2+ [cytosol]. cobalt (Co+2) transport out via proton antiport (periplasm), no gene assigned.
- Squalene 2,3-oxide [extracellular] <=> Squalene 2,3-oxide [cytosol]. Squalene-2,3-epoxide endoplamic reticular transport, no gene assigned.
- TPP [extracellular] <=> TPP [cytosol]. Mitochondrial thiamine pyrophosphate carrier 1, no gene assigned.
- K+ [extracellular] <=> K+ [cytosol]. Potassium uptake (EC 1.A.1.-.-), no gene assigned.
- Mg [extracellular] + H+ [extracellular] <=> H+ [cytosol] + Mg [cytosol]. Trans-Rxnbwi-115525.Ce.Maizeexp.Mg+2_Mg+2, no gene assigned.
- Mn2+ [extracellular] + H+ [extracellular] <=> Mn2+ [cytosol] + H+ [cytosol]. manganese transport in via proton symport (EC 2.A.55.-.-), no gene assigned.
- 2 NADPH [cytosol] + O2 [cytosol] + 14 H+ [cytosol] => 2 H2O [extracellular] + 2 NADP [cytosol] + 12 H+ [extracellular]. Light_rxn_1, no gene assigned.
- Dethiobiotin [extracellular] <=> Dethiobiotin [cytosol]. Transport of dethiobiotin, mitochondrial, no gene assigned.
- 2 H+ [extracellular] + K+ [extracellular] <=> 2 H+ [cytosol] + K+ [cytosol]. electrogenic potassium:proton antiport, no gene assigned.
- L-Threonine [extracellular] + Na+ [extracellular] <=> L-Threonine [cytosol] + Na+ [cytosol]. L-threonine  via sodium symport, no gene assigned.
- 2 L-Phenylalanine [extracellular] + 2 H+ [extracellular] <=> 2 L-Phenylalanine [cytosol] + 2 H+ [cytosol]. Cotransport of L-phenylalanine and H+, no gene assigned.
- L-Valine [extracellular] + Na+ [extracellular] <=> L-Valine [cytosol] + Na+ [cytosol]. L-Valine Transport In Via Sodium Symport, no gene assigned.
- 2 L-Serine [extracellular] + 2 H+ [extracellular] <=> 2 L-Serine [cytosol] + 2 H+ [cytosol]. Cotransport of L-serine and H+, no gene assigned.
- L-Proline [extracellular] + Na+ [extracellular] <=> L-Proline [cytosol] + Na+ [cytosol]. Na+/Proline-L Symporter, no gene assigned.
- L-Lysine [extracellular] <=> L-Lysine [cytosol]. L-lysine transport via diffusion (extracellular to periplasm), no gene assigned.
- L-Glutamate [extracellular] + L-Aspartate [extracellular] <=> L-Glutamate [cytosol] + L-Aspartate [cytosol]. aspartate-glutamate peroxisomal shuttle, no gene assigned.
- L-Arginine [extracellular] + L-Glutamine [extracellular] <=> L-Arginine [cytosol] + L-Glutamine [cytosol]. sodium independent glutamine/arginine exchange, no gene assigned.
- 2 Cl- [extracellular] + H+ [extracellular] <=> H+ [cytosol] + 2 Cl- [cytosol]. Chloride/Proton Antiport, no gene assigned.
- O2 [extracellular] + 4 H+ [extracellular] + 4 Fe2+ [extracellular] <=> 2 H2O [cytosol] + 4 fe3 [cytosol]. Ferric Iron Updtake (Oxidizing), Plasma Membrane, no gene assigned.
- 2 H+ [extracellular] + 2 L-Leucine [extracellular] <=> 2 H+ [cytosol] + 2 L-Leucine [cytosol]. Cotransport of L-leucine and H+, no gene assigned.
- 2 H+ [extracellular] + 2 L-Histidine [extracellular] <=> 2 H+ [cytosol] + 2 L-Histidine [cytosol]. Cotransport of L-histidine and H+, no gene assigned.
- L-Isoleucine [extracellular] + Na+ [extracellular] <=> L-Isoleucine [cytosol] + Na+ [cytosol]. L-Isoleucine Transport In Via Sodium Symport, no gene assigned.
- L-Tryptophan [extracellular] + H+ [extracellular] <=> L-Tryptophan [cytosol] + H+ [cytosol]. Trans-Rxnbwi-115637.Ce.Maizeexp.Trp_Trp (EC 2.A.3.1.-), no gene assigned.
- 2 L-Methionine [extracellular] + 2 H+ [extracellular] <=> 2 L-Methionine [cytosol] + 2 H+ [cytosol]. Cotransport of L-methionine and H+, no gene assigned.
- 2 L-Alanine [extracellular] + 2 H+ [extracellular] <=> 2 L-Alanine [cytosol] + 2 H+ [cytosol]. Cotransport of L-alanine and H+, no gene assigned.
- 2 H+ [extracellular] + 2 L-Cysteine [extracellular] <=> 2 H+ [cytosol] + 2 L-Cysteine [cytosol]. Cotransport of L-cysteine and H+, no gene assigned.
- 2 Glycine [extracellular] + 2 H+ [extracellular] <=> 2 Glycine [cytosol] + 2 H+ [cytosol]. Cotransport of L-glycine and H+, no gene assigned.
- L-Asparagine [extracellular] + Na+ [extracellular] <=> L-Asparagine [cytosol] + Na+ [cytosol]. Asparagine/Na+ symporter, no gene assigned.
- O2 [extracellular] <=> O2 [cytosol]. Trans-Rxnavi-26568.Ce, no gene assigned.
- L-Tyrosine [extracellular] <=> L-Tyrosine [cytosol]. L-tyrosine transport via diffusion (extracellular to periplasm), no gene assigned.

Subsystem: Transport